UTP and CTP de novo biosynthesis in an organism or community that the file does not name
Subsystem of bin_055 (David-Lee86/min-com-choc), a genome-scale metabolic model of an organism or community that the file does not name. It holds 3 reactions and 3 genes.

reaction | equation | compartment | EC | gene rule | PMID
RXN-12002: uridylate kinase | ATP + UMP → ADP + UDP | cytosol | - | bin_055_contig24_77491_78123_+ | -
UDPKIN-RXN: nucleoside diphosphate kinase | ATP + UDP → ADP + UTP | cytosol | - | (bin_055_contig26_89296_91230_+) or (bin_055_contig26_91266_92075_+) | -
CTPSYN-RXN: UTP:ammonia ligase(ADP-forming) | ATP + UTP + L-glutamine + H2O → 2 H+ + ADP + phosphate + CTP + L-glutamate | cytosol | - | - | -